# Cyanoamino acid metabolism - Francisella tularensis subsp. mediasiatica FSC147
KEGG pathway ftm00460
Organism: Francisella tularensis subsp. mediasiatica FSC147 (Prokaryotes > Bacteria > other Gammaproteobacteria > Francisella)
Projected from a reference pathway through KEGG orthologs, so not all of it need apply to this organism.
Class: Metabolism > Metabolism of other amino acids

Reactions:
* L-Asparagine => L-Aspartate. L-Asparagine + H2O <=> L-Aspartate + Ammonia (R00485, EC 3.5.1.1). Catalysed by L-asparaginase: FTM_1406, ansA (FTM_0666); L-asparaginase / beta-aspartyl-peptidase: ans (FTM_1035).
* 3-Cyano-L-alanine => gamma-Glutamyl-beta-cyanoalanine. 3-Cyano-L-alanine + L-Glutamate <=> gamma-Glutamyl-beta-cyanoalanine + H2O (R03970, EC 2.3.2.2). Catalysed by gamma-glutamyltranspeptidase / glutathione hydrolase: ggt (FTM_0808).
* 3-Aminopropiononitrile => gamma-Glutamyl-beta-aminopropiononitrile. 3-Aminopropiononitrile + L-Glutamate <=> gamma-Glutamyl-beta-aminopropiononitrile + H2O (R03971, EC 2.3.2.2). Catalysed by gamma-glutamyltranspeptidase / glutathione hydrolase: ggt.
* Glycine <=> L-Serine. 5,10-Methylenetetrahydrofolate + Glycine + H2O <=> Tetrahydrofolate + L-Serine (R00945, EC 2.1.2.1). Catalysed by glycine hydroxymethyltransferase: glyA (FTM_0860).
